Organism: Rattus norvegicus
Category: Metabolite Pathway / Metabolic
Propagated by homology from SMP0017645

Summary
A triglyceride (TG, triacylglycerol, TAG, or triacylglyceride) is an ester derived from glycerol and three fatty acids. Triglycerides are the main constituents of body fat in humans and other animals, as well as vegetable fat. They are also present in the blood to enable the bidirectional transference of adipose fat and blood glucose from the liver, and are a major component of human skin oils. (Wikipedia) De novo biosynthesis of triglycerides is also known as the phosphatidic acid pathway, and it is mainly associated with the liver and adipose tissue. All membrane-localized enzymes are coloured dark green in the image. First, dihydroxyacetone phosphate (or glycerone phosphate) from glycolysis is used by the cytosolic enzyme glycerol-3-phosphate dehydrogenase [NAD(+)] to synthesize sn-glycerol 3-phosphate. Second, the mitochondrial outer membrane enzyme glycerol-3-phosphate acyltransferase esterifies an acyl-group to the sn-1 position of sn-glycerol 3-phosphate to form 1-acyl-sn-glycerol 3-phosphate (lysophosphatidic acid or LPA). The next three steps are localized to the endoplasmic reticulum membrane. The enzyme 1-acyl-sn-glycerol-3-phosphate acyltransferase converts LPA into phosphatidic acid (1,2-diacyl-sn-glycerol 3-phosphate) by esterifying an acyl-group to the sn-2 position of the glycerol backbone. Next, magnesium-dependent phosphatidate phosphatase catalyzes the conversion of phosphatidic acid into diacylglycerol. Last, the enzyme diacylglycerol O-acyltransferase synthesizes triacylglycerol from diacylglycerol and a fatty acyl-CoA.

Reactions among these elements
1. Dihydroxyacetone phosphate + NADH => Glycerol 3-phosphate + NAD; catalysed by Glycerol-3-phosphate dehydrogenase [NAD(+)], cytoplasmic
2. LysoPA(16:0/0:0) + Pentadecanoyl-CoA => Coenzyme A + PA(16:0/15:0); catalysed by 1-Acyl-sn-glycerol-3-phosphate acyltransferase
3. PA(16:0/15:0) + Water => DG(16:0/15:0/0:0) + Phosphate; catalysed by Phosphatidate phosphatase
4. DG(16:0/15:0/0:0) + Erucoyl-CoA => TG(16:0/15:0/22:1(13Z)) + Coenzyme A; catalysed by Diacylglycerol O-acyltransferase

Proteins
Glycerol-3-phosphate dehydrogenase [NAD(+)], cytoplasmic (Gpd1, Q5I0F4)

Metabolites
Coenzyme A; DG(16:0/15:0/0:0); Dihydroxyacetone phosphate; Erucoyl-CoA; Glycerol 3-phosphate; Hydrogen Ion; LysoPA(16:0/0:0); NAD; NADH; PA(16:0/15:0); Pentadecanoyl-CoA; Phosphate; TG(16:0/15:0/22:1(13Z)); Water

References
PMID 15057822, PMID 22673903

Pathway: De Novo Triacylglycerol Biosynthesis TG(16:0/15:0/22:1(13Z)) (SMP0168114)